SRR9206195.asm1 (Gibbons-Lab/2021_microbiome_course_data): Pyrimidine catabolism
Organism: an organism or community that the file does not name
4 reactions and 2 genes.
The model file names no subsystems; reactions are grouped by the subsystem or pathway that their identifiers have in BiGG, VMH, KEGG or MetaCyc, so a group may be only a fragment of its pathway.

reaction | equation | compartment | EC | gene rule | PMID
Dihydropyrimidinase (dihydrothymine) | 5,6-Dihydrothymine + H2O → 3-Ureidoisobutyrate + H+ | cytosol | 3.5.2.2 | k141_7_12 | -
Beta-ureidopropionase (D-3-amino-isobutanoate forming) | 3-Ureidoisobutyrate + H2O + 2 H+ → D-3-Amino-isobutanoate + CO2 + Ammonium | cytosol | - | - | -
Dihydrouracil dehydrogenase (NADP) | 5,6-dihydrouracil + NADP+ ⇌ H+ + NADPH + Uracil | cytosol | 1.3.1.2 | k141_7_8 | -
Dihydrothymin dehydrogenase (NADP) | 5,6-Dihydrothymine + NADP+ ⇌ H+ + NADPH + Thymine | cytosol | 1.3.1.2 | k141_7_8 | -